One subsystem of Model Exported from COBRA Toolbox (emilpaulitz/PCM), a genome-scale metabolic model of an organism or community that the file does not name: 3 reactions and 1 gene.

reaction | equation | compartment | EC | gene rule | PMID
chorismate hydroxymutase | 2 H+, proton + Chorismate → Isochorismate | chloroplast | - | ATShahdara_1G66940 | -
chorismate hydroxymutase (reversible) | Isochorismate → 2 H+, proton + Chorismate | chloroplast | - | ATShahdara_1G66940 | -
Isochorismate transporter, precursor for SA production | Isochorismate [chloroplast] → Isochorismate [cytosol] | several | - | - | -

Subsystem: Salicylic acid biosynthesis